Lactobacillus plantarum strain E2C5 (Tjmoutinho/Lactobacillus): Pentose phosphate pathway
Organism: Lactiplantibacillus plantarum
13 reactions and 19 genes.
The model file names no subsystems; reactions are grouped by the subsystem or pathway that their identifiers have in BiGG, VMH, KEGG or MetaCyc, so a group may be only a fragment of its pathway.

- ATP + D-Ribose <-> ADP + H+ + ribose-5-phosphate in the cytosol. ATP:D-ribose 5-phosphotransferase (EC 2.7.1.15), encoded by 1590_._194_._peg_._101 or 1590_._194_._peg_._3154.
- ATP + ribose-5-phosphate <-> AMP + H+ + PRPP in the cytosol. ATP:D-ribose-5-phosphate diphosphotransferase (EC 2.7.6.1), encoded by 1590_._194_._peg_._3657 or 1590_._194_._peg_._543.
- Glyceraldehyde3-phosphate + Sedoheptulose7-phosphate <-> ribose-5-phosphate + D-Xylulose5-phosphate in the cytosol. Sedoheptulose-7-phosphate:D-glyceraldehyde-3-phosphate glycolaldehyde transferase (EC 2.2.1.1), encoded by 1590_._194_._peg_._1557 or 1590_._194_._peg_._3.
- Ribose 1-phosphate <-> ribose-5-phosphate in the cytosol. D-Ribose 1,5-phosphomutase (EC 5.4.2.2, 5.4.2.7), encoded by 1590_._194_._peg_._150 or 1590_._194_._peg_._179.
- D-Ribulose5-phosphate <-> D-Xylulose5-phosphate in the cytosol. D-Ribulose-5-phosphate 3-epimerase (EC 5.1.3.1), encoded by 1590_._194_._peg_._2309.
- Phosphate + D-Xylulose5-phosphate -> H2O + Glyceraldehyde3-phosphate + Acetylphosphate in the cytosol. D-Xylulose 5-phosphate D-glyceraldehyde-3-phosphate-lyase (adding phosphate; acetyl-phosphate-forming) (EC 4.1.2.22, 4.1.2.9), encoded by 1590_._194_._peg_._15 or 1590_._194_._peg_._2733.
- Glyceraldehyde3-phosphate + Sedoheptulose7-phosphate <-> D-fructose-6-phosphate + D-Erythrose4-phosphate in the cytosol. sedoheptulose-7-phosphate:D-glyceraldehyde-3-phosphate glyceronetransferase (EC 2.2.1.2), encoded by 1590_._194_._peg_._4 or 1590_._194_._peg_._65.
- ATP + 2-keto-3-deoxygluconate <-> ADP + H+ + 2-Keto-3-deoxy-6-phosphogluconate in the cytosol. ATP:2-dehydro-3-deoxy-D-gluconate 6-phosphotransferase (EC 2.7.1.178, 2.7.1.45), encoded by 1590_._194_._peg_._220.
- ADP + H+ + deoxyribose-5-phosphate <-> ATP + Thyminose in the cytosol. Deoxyribokinase (EC 2.7.1.15), encoded by 1590_._194_._peg_._101 or 1590_._194_._peg_._3154.
- ATP + GLCN <-> ADP + H+ + 6-Phospho-D-gluconate in the cytosol. ATP:D-Gluconate 6-phosphotransferase (EC 2.7.1.12), encoded by 1590_._194_._peg_._1388 or 1590_._194_._peg_._1388.
- NADP + 6-Phospho-D-gluconate -> NADPH + CO2 + D-Ribulose5-phosphate in the cytosol. 6-Phospho-D-gluconate:NADP+ 2-oxidoreductase (decarboxylating) (EC 1.1.1.351, 1.1.1.44), encoded by 1590_._194_._peg_._1387 or 1590_._194_._peg_._2388.
- NADP + beta-D-Glucose 6-phosphate <-> NADPH + H+ + 6-phospho-D-glucono-1-5-lactone in the cytosol. beta-D-Glucose-6-phosphate:NADP+ 1-oxoreductase (EC 1.1.1.49), encoded by 1590_._194_._peg_._2715.
- H2O + 6-phospho-D-glucono-1-5-lactone -> H+ + 6-Phospho-D-gluconate in the cytosol. 6-Phospho-D-glucono-1,5-lactone lactonohydrolase (EC 3.1.1.31), encoded by 1590_._194_._peg_._3700.

Genes: 1590_._194_._peg_._101, 1590_._194_._peg_._3154, 1590_._194_._peg_._220, 1590_._194_._peg_._2309, 1590_._194_._peg_._3700, 1590_._194_._peg_._4, 1590_._194_._peg_._65, 1590_._194_._peg_._3657, 1590_._194_._peg_._543, 1590_._194_._peg_._1387, 1590_._194_._peg_._2388, 1590_._194_._peg_._15, 1590_._194_._peg_._2733, 1590_._194_._peg_._1557, 1590_._194_._peg_._3, 1590_._194_._peg_._1388, 1590_._194_._peg_._2715, 1590_._194_._peg_._150, 1590_._194_._peg_._179